A KEGG organism pathway
Organism: Prevotella intermedia (Prokaryotes > Bacteria > Bacteroidota > Prevotella)
Genes are placed on KEGG's reference pathway by orthology. The organism may not use every step.

[Reaction sequence 1]
1) Acetyl-[acyl-carrier protein] + Malonyl-[acyl-carrier protein] => Acetoacetyl-[acp]. Acetyl-[acyl-carrier protein] + Malonyl-[acyl-carrier protein] <=> Acetoacetyl-[acp] + CO2 + Acyl-carrier protein (R04355, EC 2.3.1.179). Catalysed by 3-oxoacyl-[acyl-carrier-protein] synthase II: fabF (PIN17_A0547).
2) Acetoacetyl-[acp] => (3R)-3-Hydroxybutanoyl-[acyl-carrier protein]. (3R)-3-Hydroxybutanoyl-[acyl-carrier protein] + NADP+ <=> Acetoacetyl-[acp] + NADPH + H+ (R04533, EC 1.1.1.100). Catalysed by 3-oxoacyl-[acyl-carrier protein] reductase: fabG (PIN17_0326).
3) (3R)-3-Hydroxybutanoyl-[acyl-carrier protein] => But-2-enoyl-[acyl-carrier protein]. (3R)-3-Hydroxybutanoyl-[acyl-carrier protein] <=> But-2-enoyl-[acyl-carrier protein] + H2O (R04428, EC 4.2.1.59). Catalysed by UDP-3-O-[3-hydroxymyristoyl] N-acetylglucosamine deacetylase / 3-hydroxyacyl-[acyl-carrier-protein] dehydratase: fabZ (PIN17_A1656).
4) But-2-enoyl-[acyl-carrier protein] => Butyryl-[acp]. Butyryl-[acp] + NAD+ <=> But-2-enoyl-[acyl-carrier protein] + NADH + H+ (R04429, EC 1.3.1.9). Catalysed by enoyl-[acyl-carrier protein] reductase I: PIN17_A1071. Alternatively: Butyryl-[acp] + NADP+ <=> But-2-enoyl-[acyl-carrier protein] + NADPH + H+ (R04430, EC 1.3.1.10). Catalysed by enoyl-[acyl-carrier protein] reductase I: PIN17_A1071.
5) Butyryl-[acp] + Malonyl-[acyl-carrier protein] => 3-Oxohexanoyl-[acp]. Butyryl-[acp] + Malonyl-[acyl-carrier protein] <=> 3-Oxohexanoyl-[acp] + CO2 + Acyl-carrier protein (R04952, EC 2.3.1.179). Catalysed by 3-oxoacyl-[acyl-carrier-protein] synthase II: fabF.
6) 3-Oxohexanoyl-[acp] => (3R)-3-Hydroxyhexanoyl-[acyl-carrier protein]. (3R)-3-Hydroxyhexanoyl-[acyl-carrier protein] + NADP+ <=> 3-Oxohexanoyl-[acp] + NADPH + H+ (R04953, EC 1.1.1.100). Catalysed by 3-oxoacyl-[acyl-carrier protein] reductase: fabG.
7) (3R)-3-Hydroxyhexanoyl-[acyl-carrier protein] => trans-Hex-2-enoyl-[acp]. (3R)-3-Hydroxyhexanoyl-[acyl-carrier protein] <=> trans-Hex-2-enoyl-[acp] + H2O (R04954, EC 4.2.1.59). Catalysed by UDP-3-O-[3-hydroxymyristoyl] N-acetylglucosamine deacetylase / 3-hydroxyacyl-[acyl-carrier-protein] dehydratase: fabZ.
8) trans-Hex-2-enoyl-[acp] => Hexanoyl-[acp]. Hexanoyl-[acp] + NAD+ <=> trans-Hex-2-enoyl-[acp] + NADH + H+ (R04955, EC 1.3.1.9). Catalysed by enoyl-[acyl-carrier protein] reductase I: PIN17_A1071. Alternatively: Hexanoyl-[acp] + NADP+ <=> trans-Hex-2-enoyl-[acp] + NADPH + H+ (R04956, EC 1.3.1.10). Catalysed by enoyl-[acyl-carrier protein] reductase I: PIN17_A1071.
9) Hexanoyl-[acp] + Malonyl-[acyl-carrier protein] => 3-Oxooctanoyl-[acp]. Hexanoyl-[acp] + Malonyl-[acyl-carrier protein] <=> 3-Oxooctanoyl-[acp] + CO2 + Acyl-carrier protein (R04957, EC 2.3.1.179). Catalysed by 3-oxoacyl-[acyl-carrier-protein] synthase II: fabF.
10) 3-Oxooctanoyl-[acp] => (3R)-3-Hydroxyoctanoyl-[acyl-carrier protein]. (3R)-3-Hydroxyoctanoyl-[acyl-carrier protein] + NADP+ <=> 3-Oxooctanoyl-[acp] + NADPH + H+ (R04536, EC 1.1.1.100). Catalysed by 3-oxoacyl-[acyl-carrier protein] reductase: fabG.
11) (3R)-3-Hydroxyoctanoyl-[acyl-carrier protein] => trans-Oct-2-enoyl-[acp]. (3R)-3-Hydroxyoctanoyl-[acyl-carrier protein] <=> trans-Oct-2-enoyl-[acp] + H2O (R04537, EC 4.2.1.59). Catalysed by UDP-3-O-[3-hydroxymyristoyl] N-acetylglucosamine deacetylase / 3-hydroxyacyl-[acyl-carrier-protein] dehydratase: fabZ.
12) trans-Oct-2-enoyl-[acp] => Octanoyl-[acp]. Octanoyl-[acp] + NAD+ <=> trans-Oct-2-enoyl-[acp] + NADH + H+ (R04958, EC 1.3.1.9). Catalysed by enoyl-[acyl-carrier protein] reductase I: PIN17_A1071. Alternatively: Octanoyl-[acp] + NADP+ <=> trans-Oct-2-enoyl-[acp] + NADPH + H+ (R04959, EC 1.3.1.10). Catalysed by enoyl-[acyl-carrier protein] reductase I: PIN17_A1071.
13) Octanoyl-[acp] + Malonyl-[acyl-carrier protein] => 3-Oxodecanoyl-[acp]. Octanoyl-[acp] + Malonyl-[acyl-carrier protein] <=> 3-Oxodecanoyl-[acp] + CO2 + Acyl-carrier protein (R04960, EC 2.3.1.179). Catalysed by 3-oxoacyl-[acyl-carrier-protein] synthase II: fabF.
14) 3-Oxodecanoyl-[acp] => (3R)-3-Hydroxydecanoyl-[acyl-carrier protein]. (3R)-3-Hydroxydecanoyl-[acyl-carrier protein] + NADP+ <=> 3-Oxodecanoyl-[acp] + NADPH (R04534, EC 1.1.1.100). Catalysed by 3-oxoacyl-[acyl-carrier protein] reductase: fabG.
15) (3R)-3-Hydroxydecanoyl-[acyl-carrier protein] => trans-Dec-2-enoyl-[acp]. (3R)-3-Hydroxydecanoyl-[acyl-carrier protein] <=> trans-Dec-2-enoyl-[acp] + H2O (R04535, EC 4.2.1.59). Catalysed by UDP-3-O-[3-hydroxymyristoyl] N-acetylglucosamine deacetylase / 3-hydroxyacyl-[acyl-carrier-protein] dehydratase: fabZ.
16) trans-Dec-2-enoyl-[acp] => Decanoyl-[acp]. Decanoyl-[acp] + NAD+ <=> trans-Dec-2-enoyl-[acp] + NADH + H+ (R04961, EC 1.3.1.9). Catalysed by enoyl-[acyl-carrier protein] reductase I: PIN17_A1071. Alternatively: Decanoyl-[acp] + NADP+ <=> trans-Dec-2-enoyl-[acp] + NADPH + H+ (R04962, EC 1.3.1.10). Catalysed by enoyl-[acyl-carrier protein] reductase I: PIN17_A1071.
17) Decanoyl-[acp] + Malonyl-[acyl-carrier protein] => 3-Oxododecanoyl-[acp]. Decanoyl-[acp] + Malonyl-[acyl-carrier protein] <=> 3-Oxododecanoyl-[acp] + CO2 + Acyl-carrier protein (R04963, EC 2.3.1.179). Catalysed by 3-oxoacyl-[acyl-carrier-protein] synthase II: fabF.
18) 3-Oxododecanoyl-[acp] => (3R)-3-Hydroxydodecanoyl-[acyl-carrier protein]. (3R)-3-Hydroxydodecanoyl-[acyl-carrier protein] + NADP+ <=> 3-Oxododecanoyl-[acp] + NADPH + H+ (R04964, EC 1.1.1.100). Catalysed by 3-oxoacyl-[acyl-carrier protein] reductase: fabG.
19) (3R)-3-Hydroxydodecanoyl-[acyl-carrier protein] => trans-Dodec-2-enoyl-[acp]. (3R)-3-Hydroxydodecanoyl-[acyl-carrier protein] <=> trans-Dodec-2-enoyl-[acp] + H2O (R04965, EC 4.2.1.59). Catalysed by UDP-3-O-[3-hydroxymyristoyl] N-acetylglucosamine deacetylase / 3-hydroxyacyl-[acyl-carrier-protein] dehydratase: fabZ.
20) trans-Dodec-2-enoyl-[acp] => Dodecanoyl-[acyl-carrier protein]. Dodecanoyl-[acyl-carrier protein] + NAD+ <=> trans-Dodec-2-enoyl-[acp] + NADH + H+ (R04724, EC 1.3.1.9). Catalysed by enoyl-[acyl-carrier protein] reductase I: PIN17_A1071. Alternatively: Dodecanoyl-[acyl-carrier protein] + NADP+ <=> trans-Dodec-2-enoyl-[acp] + NADPH + H+ (R04725, EC 1.3.1.10). Catalysed by enoyl-[acyl-carrier protein] reductase I: PIN17_A1071.
21) Dodecanoyl-[acyl-carrier protein] + Malonyl-[acyl-carrier protein] => 3-Oxotetradecanoyl-[acp]. Dodecanoyl-[acyl-carrier protein] + Malonyl-[acyl-carrier protein] <=> 3-Oxotetradecanoyl-[acp] + CO2 + Acyl-carrier protein (R04726, EC 2.3.1.179). Catalysed by 3-oxoacyl-[acyl-carrier-protein] synthase II: fabF.
22) 3-Oxotetradecanoyl-[acp] => (3R)-3-Hydroxytetradecanoyl-[acyl-carrier protein]. (3R)-3-Hydroxytetradecanoyl-[acyl-carrier protein] + NADP+ <=> 3-Oxotetradecanoyl-[acp] + NADPH + H+ (R04566, EC 1.1.1.100). Catalysed by 3-oxoacyl-[acyl-carrier protein] reductase: fabG.
23) (3R)-3-Hydroxytetradecanoyl-[acyl-carrier protein] => trans-Tetradec-2-enoyl-[acp]. (3R)-3-Hydroxytetradecanoyl-[acyl-carrier protein] <=> trans-Tetradec-2-enoyl-[acp] + H2O (R04568, EC 4.2.1.59). Catalysed by UDP-3-O-[3-hydroxymyristoyl] N-acetylglucosamine deacetylase / 3-hydroxyacyl-[acyl-carrier-protein] dehydratase: fabZ.
24) trans-Tetradec-2-enoyl-[acp] => Tetradecanoyl-[acp]. Tetradecanoyl-[acp] + NAD+ <=> trans-Tetradec-2-enoyl-[acp] + NADH + H+ (R04966, EC 1.3.1.9). Catalysed by enoyl-[acyl-carrier protein] reductase I: PIN17_A1071. Alternatively: Tetradecanoyl-[acp] + NADP+ <=> trans-Tetradec-2-enoyl-[acp] + NADPH + H+ (R04967, EC 1.3.1.10). Catalysed by enoyl-[acyl-carrier protein] reductase I: PIN17_A1071.
25) Tetradecanoyl-[acp] + Malonyl-[acyl-carrier protein] => 3-Oxohexadecanoyl-[acp]. Tetradecanoyl-[acp] + Malonyl-[acyl-carrier protein] <=> 3-Oxohexadecanoyl-[acp] + CO2 + Acyl-carrier protein (R04968, EC 2.3.1.179). Catalysed by 3-oxoacyl-[acyl-carrier-protein] synthase II: fabF.
26) 3-Oxohexadecanoyl-[acp] => (3R)-3-Hydroxypalmitoyl-[acyl-carrier protein]. (3R)-3-Hydroxypalmitoyl-[acyl-carrier protein] + NADP+ <=> 3-Oxohexadecanoyl-[acp] + NADPH + H+ (R04543, EC 1.1.1.100). Catalysed by 3-oxoacyl-[acyl-carrier protein] reductase: fabG.
27) (3R)-3-Hydroxypalmitoyl-[acyl-carrier protein] => trans-Hexadec-2-enoyl-[acp]. (3R)-3-Hydroxypalmitoyl-[acyl-carrier protein] <=> trans-Hexadec-2-enoyl-[acp] + H2O (R04544, EC 4.2.1.59). Catalysed by UDP-3-O-[3-hydroxymyristoyl] N-acetylglucosamine deacetylase / 3-hydroxyacyl-[acyl-carrier-protein] dehydratase: fabZ.
28) trans-Hexadec-2-enoyl-[acp] => Hexadecanoyl-[acp]. Hexadecanoyl-[acp] + NAD+ <=> trans-Hexadec-2-enoyl-[acp] + NADH + H+ (R04969, EC 1.3.1.9). Catalysed by enoyl-[acyl-carrier protein] reductase I: PIN17_A1071. Alternatively: Hexadecanoyl-[acp] + NADP+ <=> trans-Hexadec-2-enoyl-[acp] + NADPH + H+ (R04970, EC 1.3.1.10). Catalysed by enoyl-[acyl-carrier protein] reductase I: PIN17_A1071.

[Reaction sequence 2 (genes listed for only part of it)]
1) Acetyl-CoA => Malonyl-CoA. Reaction R00742. No gene is listed for this step.
2) Malonyl-CoA => Malonyl-[acyl-carrier protein]. Malonyl-CoA + Acyl-carrier protein <=> CoA + Malonyl-[acyl-carrier protein] (R01626, EC 2.3.1.39). Catalysed by [acyl-carrier-protein] S-malonyltransferase: fabD (PIN17_A1272).
3) From the substrate of step 1: Acetyl-CoA => Acetyl-[acyl-carrier protein]. Reaction R01624. No gene is listed for this step.
4) Acetyl-[acyl-carrier protein] + Malonyl-[acyl-carrier protein] => Acetoacetyl-[acp]. Reaction R04355 (fabF), as in step 1 of reaction sequence 1.
* Alternative to steps 3-4: Acetyl-CoA + Malonyl-[acyl-carrier protein] => Acetoacetyl-[acp]. Acetyl-CoA + Malonyl-[acyl-carrier protein] <=> Acetoacetyl-[acp] + CoA + CO2 (R10707, EC 2.3.1.180). Catalysed by 3-oxoacyl-[acyl-carrier-protein] synthase III: fabH (PIN17_A0079).

[Further reactions]
* Hexadecanoic acid => Palmitoyl-CoA. ATP + Hexadecanoic acid + CoA <=> AMP + Palmitoyl-CoA + Diphosphate (R01280, EC 6.2.1.3). Catalysed by long-chain-fatty-acid---CoA ligase: PIN17_A0626, PIN17_A1268.
* Hexadecanoyl-[acp] => 3-Oxostearoyl-[acp]. Hexadecanoyl-[acp] + Malonyl-[acyl-carrier protein] <=> 3-Oxostearoyl-[acp] + Acyl-carrier protein + CO2 (R07762, EC 2.3.1.179). Catalysed by 3-oxoacyl-[acyl-carrier-protein] synthase II: fabF.
* 3-Oxostearoyl-[acp] => (3R)-3-Hydroxyoctadecanoyl-[acyl-carrier protein]. 3-Oxostearoyl-[acp] + NADPH + H+ <=> (3R)-3-Hydroxyoctadecanoyl-[acyl-carrier protein] + NADP+ (R07763, EC 1.1.1.100). Catalysed by 3-oxoacyl-[acyl-carrier protein] reductase: fabG.
* (2E)-Octadecenoyl-[acp] => Octadecanoyl-[acyl-carrier protein]. (2E)-Octadecenoyl-[acp] + NADH + H+ <=> Octadecanoyl-[acyl-carrier protein] + NAD+ (R07765, EC 1.3.1.9). Catalysed by enoyl-[acyl-carrier protein] reductase I: PIN17_A1071.

Name of this pathway: Fatty acid metabolism - Prevotella intermedia
KEGG pathway pit01212
Class: Pathway map

[Modules complete in this genome]
* beta-Oxidation, acyl-CoA synthesis (M00086)
* Fatty acid biosynthesis, elongation (M00083)
